One subsystem of SRR9274634.asm1 (Gibbons-Lab/2021_microbiome_course_data), a genome-scale metabolic model of an organism or community that the file does not name: 8 reactions and 8 genes.
The model file names no subsystems; reactions are grouped by the subsystem or pathway that their identifiers have in BiGG, VMH, KEGG or MetaCyc, so a group may be only a fragment of its pathway.

- Trans-2-Methylbut-2-enoyl-CoA + H2O → (S)-3-Hydroxy-2-methylbutyryl-CoA in the cytosol. 2 Methylprop 2 enoyl CoA  2 Methylbut 2 enoyl CoA (EC 4.2.1.17), encoded by k141_32_27.
- (S)-3-Hydroxy-2-methylbutyryl-CoA + NAD+ ⇌ 2-Methyl-3-acetoacetyl-CoA + H+ + NADH in the cytosol. 3 hydroxyacyl CoA dehydrogenase  2 Methylacetoacetyl CoA (EC 1.1.1.178, 1.1.1.35), encoded by k141_26_2.
- 2-Methyl-3-acetoacetyl-CoA + CoA → Acetyl-CoA + Propanoyl-CoA in the cytosol. 2-Methylacetyl-CoA thiolase (EC 2.3.1.16, 2.3.1.9), no gene assigned.
- 3-Methylbut-2-enoyl-CoA + ATP + Bicarbonate → 3-Methylglutaconyl-CoA + ADP + H+ + Phosphate in the cytosol. Methylcrotonoyl-CoA carboxylase (EC 6.4.1.4), encoded by k141_103_16 or (k141_103_16 and k141_103_18).
- 3-Methylglutaconyl-CoA + H2O ⇌ Hydroxymethylglutaryl CoA in the cytosol. Methylglutaconyl-CoA hydratase (EC 4.2.1.18), no gene assigned.
- 4-Methyl-2-oxopentanoate + CoA + NAD+ ⇌ CO2 + Isovaleryl-CoA + NADH in the cytosol. 2-oxoisovalerate dehydrogenase (acylating; 4-methyl-2-oxopentaoate) (EC 1.2.1.25), encoded by (k141_195_2 and k141_291_12) or (k141_265_18 and k141_291_12) or (k141_291_12 and k141_291_13) or (k141_195_2 and k141_291_12 and k141_291_13) or (k141_265_18 and k141_291_12 and k141_291_13).
- 3-Methyl-2-oxobutanoate + CoA + NAD+ → CO2 + Isobutyryl-CoA + NADH in the cytosol. 2-oxoisovalerate dehydrogenase (acylating; 3-methyl-2-oxobutanoate) (EC 1.2.1.25), encoded by (k141_195_2 and k141_291_12) or (k141_265_18 and k141_291_12) or (k141_291_12 and k141_291_13) or (k141_195_2 and k141_291_12 and k141_291_13) or (k141_265_18 and k141_291_12 and k141_291_13).
- (S)-3-Methyl-2-oxopentanoate + CoA + NAD+ → 2-Methylbutanoyl-CoA + CO2 + NADH in the cytosol. 2-oxoisovalerate dehydrogenase (acylating; 3-methyl-2-oxopentanoate) (EC 1.2.1.25), encoded by (k141_195_2 and k141_291_12) or (k141_265_18 and k141_291_12) or (k141_291_12 and k141_291_13) or (k141_195_2 and k141_291_12 and k141_291_13) or (k141_265_18 and k141_291_12 and k141_291_13).

Subsystem: Valine, leucine and isoleucine degradation